Sulfur metabolism in Christensenella massiliensis Marseille P2438
Subsystem of EMBL GEMs Christensenella massiliensis Marseille P2438, a genome-scale metabolic model of Christensenella massiliensis Marseille P2438. It holds 3 reactions and 1 gene.
The model file names no subsystems; reactions are grouped by the subsystem or pathway that their identifiers have in BiGG, VMH, KEGG or MetaCyc, so a group may be only a fragment of its pathway.

- Reduced FMN + O2 + Taurine => Aminoacetaldehyde + FMN + H+ + H2O + Sulfite in the cytosol. FMNH2 dependent monooxygenase, no gene assigned.
- Aminoacetaldehyde + H2O + NAD+ => Glycine + 2 H+ + NADH in the cytosol. Aminoacetaldehyde oxidation, encoded by WP_079547720.1.
- 2 Reduced glutathione + Thiosulfate <=> Oxidized glutathione + Hydrogen sulfide + Sulfite in the cytosol. Thiosulfate Reductase (EC 2.8.1.3), no gene assigned.